EMBL GEMs Porphyromonas gingivalis ATCC 33277: Methionine Metabolism
Organism: Porphyromonas gingivalis ATCC 33277
11 reactions and 5 genes.
The model file names no subsystems; reactions are grouped by the subsystem or pathway that their identifiers have in BiGG, VMH, KEGG or MetaCyc, so a group may be only a fragment of its pathway.

- S-Adenosyl-L-homocysteine + H2O <-> Adenosine + L-Homocysteine in the cytosol. Adenosylhomocysteinase (EC 3.3.1.1), no gene assigned.
- S-Adenosyl-L-homocysteine + H2O -> Adenine + S-Ribosyl-L-homocysteine in the cytosol. S-adenosylhomocysteine nucleosidase (EC 3.2.2.9), encoded by PGN_RS07035.
- S-Ribosyl-L-homocysteine -> 4,5-dihydroxy-2,3-pentanedione + L-Homocysteine in the cytosol. S-ribosylhomocysteine cleavage enzyme (EC 4.4.1.21), encoded by PGN_RS07030.
- 4,5-dihydroxy-2,3-pentanedione -> H2O + 4-hydroxy-5-methyl-3(2H)-furanone in the cytosol. 4,5-dihydroxy-2,3-pentanedione cyclization (spontaneous), spontaneous (no gene).
- S-Adenosyl-L-methionine + Cytosine <-> S-Adenosyl-L-homocysteine + H+ + 5-Methylcytosine in the cytosol. Cytosine 5 methyltransferase (EC 2.1.1.37), no gene assigned.
- ATP + H2O + L-Methionine -> S-Adenosyl-L-methionine + Phosphate + Diphosphate in the cytosol. Methionine adenosyltransferase (EC 2.5.1.6), encoded by metK.
- H2O + L-Methionine -> 2-Oxobutanoate + Ammonium + Methanethiol in the cytosol. Methionine g lyase (EC 4.4.1.11), encoded by megL.
- Hydrogen peroxide + L-Methionine -> H2O + L-Methionine Sulfoxide in the cytosol. Methionine oxidation (spontaneous), spontaneous (no gene).
- L-Methionine Sulfoxide + Reduced thioredoxin -> H2O + L-Methionine + Oxidized thioredoxin in the cytosol. L-methionine-S-oxide reductase (EC 1.8.4.14), encoded by msrB.
- Hydrogen peroxide + L-Methionine -> H2O + L-methionine-R-sulfoxide in the cytosol. Methionine oxidation 2 (spontaneous), spontaneous (no gene).
- L-methionine-R-sulfoxide + Reduced thioredoxin -> H2O + L-Methionine + Oxidized thioredoxin in the cytosol. L-methionine-R-sulfoxide reductase (EC 1.8.4.14), encoded by msrB.

Genes: PGN_RS07035, metK, megL, msrB, PGN_RS07030